Nitrogen cycle - Spongiibacter sp. IMCC21906
KEGG pathway spoi01310
Organism: Spongiibacter sp. IMCC21906 (Prokaryotes > Bacteria > other Gammaproteobacteria > Spongiibacter)
Genes are placed on KEGG's reference pathway by orthology. The organism may not use every step.
Class: Pathway map

Assimilatory nitrate reduction, nitrate => ammonia (module M00531, partly present):
Step 1: Nitrate => Nitrite. Nitrite + H2O + 2 Oxidized ferredoxin <=> Nitrate + 2 Reduced ferredoxin (R00791, EC 1.7.7.2). Catalysed by ferredoxin-nitrate reductase: IMCC21906_01438.
Step 2: Nitrite => Ammonia. Ammonia + 3 NAD+ + 2 H2O <=> Nitrite + 3 NADH + 3 H+ (R00787, EC 1.7.1.15). Catalysed by nitrite reductase (NADH) large subunit: IMCC21906_03219; nitrite reductase (NADH) small subunit: IMCC21906_03220.
